Glutathione metabolism in Listeria monocytogenes SLCC2479
Subsystem of Path2Models BMID000000142159, a genome-scale metabolic model of Listeria monocytogenes SLCC2479. It holds 6 reactions and 7 genes.
The model assigns no subsystems; reactions are grouped by the KEGG pathway of their KEGG reaction, so a group may be only a fragment of its pathway. Arrows are two-way because the pipeline did not curate directions.

1. 6-phospho-D-gluconate:NADP+ 2-oxidoreductase (decarboxylating) (MNXR2793_i), EC 1.1.1.-, 1.1.1.44
   CO(2) + D-ribulose 5-phosphate(2-) + NADPH <=> 6-phosphonatooxy-D-gluconate + NADP(+)  (intracellular)
   Genes: LMOSLCC2479_1437
   KEGG R01528

2. D-glucose-6-phosphate:NADP+ 1-oxidoreductase (MNXR2456_i), EC 1.1.1.49
   H(+) + 6-O-phosphono-D-glucono-1,5-lactone + NADPH <=> NADP(+) + beta-D-glucose 6-phosphate(2-)  (intracellular)
   Genes: LMOSLCC2479_2041
   KEGG R00835, R02736

3. Isocitrate:NADP+ oxidoreductase (decarboxylating) (MNXR31729_i), EC 1.1.1.42
   CO(2) + 2-oxoglutarate + NADPH <=> NADP(+) + isocitrate(3-)  (intracellular)
   Genes: LMOSLCC2479_1628
   KEGG R00267

4. glutathione:NADP+ oxidoreductase (MNXR2826_i), EC 1.6.4.2, 1.8.1.7
   H(+) + glutathione disulfide(2-) + NADPH <=> NADP(+) + 2 glutathione  (intracellular)
   Genes: LMOSLCC2479_0918 or LMOSLCC2479_1493
   KEGG R00115

5. glutathione:hydrogen-peroxide oxidoreductase (MNXR2828_i), EC 1.11.1.9
   hydrogen peroxide + 2 glutathione <=> glutathione disulfide(2-) + 2 H2O  (intracellular)
   Genes: LMOSLCC2479_0996
   KEGG R00274

6. L-glutamate:L-cysteine gamma-ligase (ADP-forming) (MNXR32879_i), EC 6.3.2.2
   H(+) + L-gamma-glutamyl-L-cysteinate(1-) + ADP + phosphate <=> ATP + L-cysteine zwitterion + L-glutamate  (intracellular)
   Genes: LMOSLCC2479_2848
   KEGG R00894